Probable phospholipid-transporting ATPase IIA (gene ATP9A, UniProt O75110, HMDBP01220, locus 20q13.2); also called ATPase class II type 9A (part 6 of 22)

Organism: Homo sapiens

Associated metabolites
PC(20:0/PGE1); PC(20:0/PGE2); PC(20:0/PGF1alpha); PC(20:0/PGF2alpha); PC(20:0/PGJ2); PC(20:0/TXB2); PC(20:1(11Z)/18:1(12Z)-2OH(9,10)); PC(20:1(11Z)/18:1(12Z)-O(9S,10R)); PC(20:1(11Z)/18:1(9Z)-O(12,13)); PC(20:1(11Z)/18:2(10E,12Z)+=O(9)); PC(20:1(11Z)/18:2(9Z,11E)+=O(13)); PC(20:1(11Z)/18:3(10,12,15)-OH(9)); PC(20:1(11Z)/18:3(9,11,15)-OH(13)); PC(20:1(11Z)/20:3(5Z,11Z,14Z)-O(8,9)); PC(20:1(11Z)/20:3(5Z,8Z,11Z)-O(14R,15S)); PC(20:1(11Z)/20:3(5Z,8Z,14Z)-O(11S,12R)); PC(20:1(11Z)/20:3(6,8,11)-OH(5)); PC(20:1(11Z)/20:3(8Z,11Z,14Z)-2OH(5,6)); PC(20:1(11Z)/20:3(8Z,11Z,14Z)-O(5,6)); PC(20:1(11Z)/20:4(5E,8Z,12Z,14Z)-OH(11R)); PC(20:1(11Z)/20:4(5Z,7E,11Z,14Z)-OH(9)); PC(20:1(11Z)/20:4(5Z,8Z,10E,14Z)-OH(12S)); PC(20:1(11Z)/20:4(5Z,8Z,11Z,13E)+=O(15)); PC(20:1(11Z)/20:4(5Z,8Z,11Z,13E)-OH(15S)); PC(20:1(11Z)/20:4(5Z,8Z,11Z,14Z)-OH(16R)); PC(20:1(11Z)/20:4(5Z,8Z,11Z,14Z)-OH(17)); PC(20:1(11Z)/20:4(5Z,8Z,11Z,14Z)-OH(18R)); PC(20:1(11Z)/20:4(5Z,8Z,11Z,14Z)-OH(19S)); PC(20:1(11Z)/20:4(5Z,8Z,11Z,14Z)-OH(20)); PC(20:1(11Z)/20:4(6E,8Z,11Z,13E)-2OH(5S,15S)); PC(20:1(11Z)/20:4(6E,8Z,11Z,14Z)+=O(5)); PC(20:1(11Z)/20:4(6E,8Z,11Z,14Z)-OH(5S)); PC(20:1(11Z)/20:4(6Z,8E,10E,14Z)-2OH(5S,12R)); PC(20:1(11Z)/20:4(7E,9E,11Z,13E)-3OH(5S,6R,15S)); PC(20:1(11Z)/20:4(8Z,11Z,14Z,17Z)-2OH(5S,6R)); PC(20:1(11Z)/20:5(5Z,8Z,10E,14Z,17Z)-OH(12)); PC(20:1(11Z)/20:5(5Z,8Z,11Z,14Z,16E)-OH(18)); PC(20:1(11Z)/20:5(5Z,8Z,11Z,14Z,16E)-OH(18R)); PC(20:1(11Z)/20:5(6E,8Z,11Z,14Z,17Z)-OH(5)); PC(20:1(11Z)/20:5(7Z,9Z,11E,13E,17Z)-3OH(5,6,15)); PC(20:1(11Z)/22:5(4Z,7Z,10Z,13Z,19Z)-O(16,17)); PC(20:1(11Z)/22:6(4Z,7Z,10Z,12E,16Z,19Z)-OH(14)); PC(20:1(11Z)/22:6(4Z,7Z,10Z,13E,15E,19Z)-OH(17)); PC(20:1(11Z)/22:6(4Z,7Z,11E,13Z,15E,19Z)-2OH(10S,17)); PC(20:1(11Z)/22:6(4Z,8Z,10Z,13Z,16Z,19Z)-OH(7)); PC(20:1(11Z)/22:6(5Z,7Z,10Z,13Z,16Z,19Z)-OH(4)); PC(20:1(11Z)/22:6(5Z,8E,10Z,13Z,15E,19Z)-2OH(7S, 17S)); PC(20:1(11Z)/5-iso PGF2VI); PC(20:1(11Z)/6 keto-PGF1alpha); PC(20:1(11Z)/LTE4); PC(20:1(11Z)/PGD1); PC(20:1(11Z)/PGD2); PC(20:1(11Z)/PGE1); PC(20:1(11Z)/PGE2); PC(20:1(11Z)/PGF1alpha); PC(20:1(11Z)/PGF2alpha); PC(20:1(11Z)/PGJ2); PC(20:1(11Z)/TXB2); PC(20:2(11Z,14Z)/18:1(12Z)-2OH(9,10)); PC(20:2(11Z,14Z)/18:1(12Z)-O(9S,10R)); PC(20:2(11Z,14Z)/18:1(9Z)-O(12,13)); PC(20:2(11Z,14Z)/18:2(10E,12Z)+=O(9)); PC(20:2(11Z,14Z)/18:2(9Z,11E)+=O(13)); PC(20:2(11Z,14Z)/18:3(10,12,15)-OH(9)); PC(20:2(11Z,14Z)/18:3(9,11,15)-OH(13)); PC(20:2(11Z,14Z)/20:3(5Z,11Z,14Z)-O(8,9)); PC(20:2(11Z,14Z)/20:3(5Z,8Z,11Z)-O(14R,15S)); PC(20:2(11Z,14Z)/20:3(5Z,8Z,14Z)-O(11S,12R)); PC(20:2(11Z,14Z)/20:3(6,8,11)-OH(5)); PC(20:2(11Z,14Z)/20:3(8Z,11Z,14Z)-2OH(5,6)); PC(20:2(11Z,14Z)/20:3(8Z,11Z,14Z)-O(5,6)); PC(20:2(11Z,14Z)/20:4(5E,8Z,12Z,14Z)-OH(11R)); PC(20:2(11Z,14Z)/20:4(5Z,7E,11Z,14Z)-OH(9)); PC(20:2(11Z,14Z)/20:4(5Z,8Z,10E,14Z)-OH(12S)); PC(20:2(11Z,14Z)/20:4(5Z,8Z,11Z,13E)+=O(15)); PC(20:2(11Z,14Z)/20:4(5Z,8Z,11Z,13E)-OH(15S)); PC(20:2(11Z,14Z)/20:4(5Z,8Z,11Z,14Z)-OH(16R)); PC(20:2(11Z,14Z)/20:4(5Z,8Z,11Z,14Z)-OH(17)); PC(20:2(11Z,14Z)/20:4(5Z,8Z,11Z,14Z)-OH(18R)); PC(20:2(11Z,14Z)/20:4(5Z,8Z,11Z,14Z)-OH(19S)); PC(20:2(11Z,14Z)/20:4(5Z,8Z,11Z,14Z)-OH(20)); PC(20:2(11Z,14Z)/20:4(6E,8Z,11Z,13E)-2OH(5S,15S)); PC(20:2(11Z,14Z)/20:4(6E,8Z,11Z,14Z)+=O(5)); PC(20:2(11Z,14Z)/20:4(6E,8Z,11Z,14Z)-OH(5S)); PC(20:2(11Z,14Z)/20:4(6Z,8E,10E,14Z)-2OH(5S,12R)); PC(20:2(11Z,14Z)/20:4(7E,9E,11Z,13E)-3OH(5S,6R,15S)); PC(20:2(11Z,14Z)/20:4(8Z,11Z,14Z,17Z)-2OH(5S,6R)); PC(20:2(11Z,14Z)/20:5(5Z,8Z,10E,14Z,17Z)-OH(12)); PC(20:2(11Z,14Z)/20:5(5Z,8Z,11Z,14Z,16E)-OH(18)); PC(20:2(11Z,14Z)/20:5(5Z,8Z,11Z,14Z,16E)-OH(18R)); PC(20:2(11Z,14Z)/20:5(6E,8Z,11Z,14Z,17Z)-OH(5)); PC(20:2(11Z,14Z)/20:5(7Z,9Z,11E,13E,17Z)-3OH(5,6,15)); PC(20:2(11Z,14Z)/22:5(4Z,7Z,10Z,13Z,19Z)-O(16,17)); PC(20:2(11Z,14Z)/22:6(4Z,7Z,10Z,12E,16Z,19Z)-OH(14)); PC(20:2(11Z,14Z)/22:6(4Z,7Z,10Z,13E,15E,19Z)-OH(17)); PC(20:2(11Z,14Z)/22:6(4Z,7Z,11E,13Z,15E,19Z)-2OH(10S,17)); PC(20:2(11Z,14Z)/22:6(4Z,8Z,10Z,13Z,16Z,19Z)-OH(7)); PC(20:2(11Z,14Z)/22:6(5Z,7Z,10Z,13Z,16Z,19Z)-OH(4)); PC(20:2(11Z,14Z)/22:6(5Z,8E,10Z,13Z,15E,19Z)-2OH(7S, 17S)); PC(20:2(11Z,14Z)/5-iso PGF2VI); PC(20:2(11Z,14Z)/6 keto-PGF1alpha); PC(20:2(11Z,14Z)/LTE4); PC(20:2(11Z,14Z)/PGD1); PC(20:2(11Z,14Z)/PGD2); PC(20:2(11Z,14Z)/PGE1); PC(20:2(11Z,14Z)/PGE2); PC(20:2(11Z,14Z)/PGF1alpha); PC(20:2(11Z,14Z)/PGF2alpha); PC(20:2(11Z,14Z)/PGJ2); PC(20:2(11Z,14Z)/TXB2); PC(20:3(5Z,11Z,14Z)-O(8,9)/14:0); PC(20:3(5Z,11Z,14Z)-O(8,9)/14:1(9Z)); PC(20:3(5Z,11Z,14Z)-O(8,9)/15:0); PC(20:3(5Z,11Z,14Z)-O(8,9)/16:0); PC(20:3(5Z,11Z,14Z)-O(8,9)/16:1(9Z)); PC(20:3(5Z,11Z,14Z)-O(8,9)/17:0); PC(20:3(5Z,11Z,14Z)-O(8,9)/18:0); PC(20:3(5Z,11Z,14Z)-O(8,9)/18:1(11Z)); PC(20:3(5Z,11Z,14Z)-O(8,9)/18:1(9Z)); PC(20:3(5Z,11Z,14Z)-O(8,9)/18:2(9Z,12Z)); PC(20:3(5Z,11Z,14Z)-O(8,9)/18:3(6Z,9Z,12Z)); PC(20:3(5Z,11Z,14Z)-O(8,9)/18:3(9Z,12Z,15Z)); PC(20:3(5Z,11Z,14Z)-O(8,9)/18:4(6Z,9Z,12Z,15Z)); PC(20:3(5Z,11Z,14Z)-O(8,9)/20:0); PC(20:3(5Z,11Z,14Z)-O(8,9)/20:1(11Z)); PC(20:3(5Z,11Z,14Z)-O(8,9)/20:2(11Z,14Z)); PC(20:3(5Z,11Z,14Z)-O(8,9)/20:3(8Z,11Z,14Z)); PC(20:3(5Z,11Z,14Z)-O(8,9)/20:4(5Z,8Z,11Z,14Z)); PC(20:3(5Z,11Z,14Z)-O(8,9)/20:4(8Z,11Z,14Z,17Z)); PC(20:3(5Z,11Z,14Z)-O(8,9)/20:5(5Z,8Z,11Z,14Z,17Z)); PC(20:3(5Z,11Z,14Z)-O(8,9)/22:0); PC(20:3(5Z,11Z,14Z)-O(8,9)/22:1(13Z)); PC(20:3(5Z,11Z,14Z)-O(8,9)/22:2(13Z,16Z)); PC(20:3(5Z,11Z,14Z)-O(8,9)/22:3(10Z,13Z,16Z)); PC(20:3(5Z,11Z,14Z)-O(8,9)/22:4(7Z,10Z,13Z,16Z)); PC(20:3(5Z,11Z,14Z)-O(8,9)/22:5(4Z,7Z,10Z,13Z,16Z)); PC(20:3(5Z,11Z,14Z)-O(8,9)/22:5(7Z,10Z,13Z,16Z,19Z)); PC(20:3(5Z,11Z,14Z)-O(8,9)/22:6(4Z,7Z,10Z,13Z,16Z,19Z)); PC(20:3(5Z,11Z,14Z)-O(8,9)/24:0); PC(20:3(5Z,11Z,14Z)-O(8,9)/24:1(15Z)); PC(20:3(5Z,11Z,14Z)-O(8,9)/2:0); PC(20:3(5Z,11Z,14Z)-O(8,9)/DiMe(11,3)); PC(20:3(5Z,11Z,14Z)-O(8,9)/DiMe(11,5)); PC(20:3(5Z,11Z,14Z)-O(8,9)/DiMe(13,5)); PC(20:3(5Z,11Z,14Z)-O(8,9)/DiMe(9,3)); PC(20:3(5Z,11Z,14Z)-O(8,9)/DiMe(9,5)); PC(20:3(5Z,11Z,14Z)-O(8,9)/P-16:0); PC(20:3(5Z,11Z,14Z)-O(8,9)/P-18:0); PC(20:3(5Z,11Z,14Z)-O(8,9)/P-18:1(11Z)); PC(20:3(5Z,11Z,14Z)-O(8,9)/P-18:1(9Z)); PC(20:3(5Z,8Z,11Z)-O(14R,15S)/14:0); PC(20:3(5Z,8Z,11Z)-O(14R,15S)/14:1(9Z)); PC(20:3(5Z,8Z,11Z)-O(14R,15S)/15:0); PC(20:3(5Z,8Z,11Z)-O(14R,15S)/16:0); PC(20:3(5Z,8Z,11Z)-O(14R,15S)/16:1(9Z)); PC(20:3(5Z,8Z,11Z)-O(14R,15S)/17:0); PC(20:3(5Z,8Z,11Z)-O(14R,15S)/18:0); PC(20:3(5Z,8Z,11Z)-O(14R,15S)/18:1(11Z)); PC(20:3(5Z,8Z,11Z)-O(14R,15S)/18:1(9Z)); PC(20:3(5Z,8Z,11Z)-O(14R,15S)/18:2(9Z,12Z)); PC(20:3(5Z,8Z,11Z)-O(14R,15S)/18:3(6Z,9Z,12Z)); PC(20:3(5Z,8Z,11Z)-O(14R,15S)/18:3(9Z,12Z,15Z)); PC(20:3(5Z,8Z,11Z)-O(14R,15S)/18:4(6Z,9Z,12Z,15Z)); PC(20:3(5Z,8Z,11Z)-O(14R,15S)/20:0); PC(20:3(5Z,8Z,11Z)-O(14R,15S)/20:1(11Z)); PC(20:3(5Z,8Z,11Z)-O(14R,15S)/20:2(11Z,14Z)); PC(20:3(5Z,8Z,11Z)-O(14R,15S)/20:3(5Z,8Z,11Z)); PC(20:3(5Z,8Z,11Z)-O(14R,15S)/20:3(8Z,11Z,14Z)); PC(20:3(5Z,8Z,11Z)-O(14R,15S)/20:4(5Z,8Z,11Z,14Z)); PC(20:3(5Z,8Z,11Z)-O(14R,15S)/20:4(8Z,11Z,14Z,17Z)); PC(20:3(5Z,8Z,11Z)-O(14R,15S)/20:5(5Z,8Z,11Z,14Z,17Z)); PC(20:3(5Z,8Z,11Z)-O(14R,15S)/22:0); PC(20:3(5Z,8Z,11Z)-O(14R,15S)/22:1(13Z)); PC(20:3(5Z,8Z,11Z)-O(14R,15S)/22:2(13Z,16Z)); PC(20:3(5Z,8Z,11Z)-O(14R,15S)/22:3(10Z,13Z,16Z)); PC(20:3(5Z,8Z,11Z)-O(14R,15S)/22:4(7Z,10Z,13Z,16Z)); PC(20:3(5Z,8Z,11Z)-O(14R,15S)/22:5(4Z,7Z,10Z,13Z,16Z)); PC(20:3(5Z,8Z,11Z)-O(14R,15S)/22:5(7Z,10Z,13Z,16Z,19Z)); PC(20:3(5Z,8Z,11Z)-O(14R,15S)/22:6(4Z,7Z,10Z,13Z,16Z,19Z)); PC(20:3(5Z,8Z,11Z)-O(14R,15S)/24:0); PC(20:3(5Z,8Z,11Z)-O(14R,15S)/24:1(15Z)); PC(20:3(5Z,8Z,11Z)-O(14R,15S)/2:0); PC(20:3(5Z,8Z,11Z)-O(14R,15S)/DiMe(11,3)); PC(20:3(5Z,8Z,11Z)-O(14R,15S)/DiMe(11,5)); PC(20:3(5Z,8Z,11Z)-O(14R,15S)/DiMe(13,5)); PC(20:3(5Z,8Z,11Z)-O(14R,15S)/DiMe(9,3)); PC(20:3(5Z,8Z,11Z)-O(14R,15S)/DiMe(9,5)); PC(20:3(5Z,8Z,11Z)-O(14R,15S)/P-16:0); PC(20:3(5Z,8Z,11Z)-O(14R,15S)/P-18:0); PC(20:3(5Z,8Z,11Z)-O(14R,15S)/P-18:1(11Z)); PC(20:3(5Z,8Z,11Z)-O(14R,15S)/P-18:1(9Z)); PC(20:3(5Z,8Z,11Z)/18:1(12Z)-2OH(9,10)); PC(20:3(5Z,8Z,11Z)/18:1(12Z)-O(9S,10R)); PC(20:3(5Z,8Z,11Z)/18:1(9Z)-O(12,13)); PC(20:3(5Z,8Z,11Z)/18:2(10E,12Z)+=O(9)); PC(20:3(5Z,8Z,11Z)/18:2(9Z,11E)+=O(13)); PC(20:3(5Z,8Z,11Z)/18:3(10,12,15)-OH(9)); PC(20:3(5Z,8Z,11Z)/18:3(9,11,15)-OH(13)); PC(20:3(5Z,8Z,11Z)/20:3(5Z,11Z,14Z)-O(8,9)); PC(20:3(5Z,8Z,11Z)/20:3(5Z,8Z,11Z)-O(14R,15S)); PC(20:3(5Z,8Z,11Z)/20:3(5Z,8Z,14Z)-O(11S,12R)); PC(20:3(5Z,8Z,11Z)/20:3(6,8,11)-OH(5)); PC(20:3(5Z,8Z,11Z)/20:3(8Z,11Z,14Z)-2OH(5,6)); PC(20:3(5Z,8Z,11Z)/20:3(8Z,11Z,14Z)-O(5,6)); PC(20:3(5Z,8Z,11Z)/20:4(5E,8Z,12Z,14Z)-OH(11R)); PC(20:3(5Z,8Z,11Z)/20:4(5Z,7E,11Z,14Z)-OH(9)); PC(20:3(5Z,8Z,11Z)/20:4(5Z,8Z,10E,14Z)-OH(12S)); PC(20:3(5Z,8Z,11Z)/20:4(5Z,8Z,11Z,13E)+=O(15)); PC(20:3(5Z,8Z,11Z)/20:4(5Z,8Z,11Z,13E)-OH(15S)); PC(20:3(5Z,8Z,11Z)/20:4(5Z,8Z,11Z,14Z)-OH(16R)); PC(20:3(5Z,8Z,11Z)/20:4(5Z,8Z,11Z,14Z)-OH(17)); PC(20:3(5Z,8Z,11Z)/20:4(5Z,8Z,11Z,14Z)-OH(18R)); PC(20:3(5Z,8Z,11Z)/20:4(5Z,8Z,11Z,14Z)-OH(19S)); PC(20:3(5Z,8Z,11Z)/20:4(5Z,8Z,11Z,14Z)-OH(20)); PC(20:3(5Z,8Z,11Z)/20:4(6E,8Z,11Z,13E)-2OH(5S,15S)); PC(20:3(5Z,8Z,11Z)/20:4(6E,8Z,11Z,14Z)+=O(5)); PC(20:3(5Z,8Z,11Z)/20:4(6E,8Z,11Z,14Z)-OH(5S)); PC(20:3(5Z,8Z,11Z)/20:4(6Z,8E,10E,14Z)-2OH(5S,12R)); PC(20:3(5Z,8Z,11Z)/20:4(7E,9E,11Z,13E)-3OH(5S,6R,15S)); PC(20:3(5Z,8Z,11Z)/20:4(8Z,11Z,14Z,17Z)-2OH(5S,6R)); PC(20:3(5Z,8Z,11Z)/20:5(5Z,8Z,10E,14Z,17Z)-OH(12)); PC(20:3(5Z,8Z,11Z)/20:5(5Z,8Z,11Z,14Z,16E)-OH(18)); PC(20:3(5Z,8Z,11Z)/20:5(5Z,8Z,11Z,14Z,16E)-OH(18R)); PC(20:3(5Z,8Z,11Z)/20:5(6E,8Z,11Z,14Z,17Z)-OH(5)); PC(20:3(5Z,8Z,11Z)/20:5(7Z,9Z,11E,13E,17Z)-3OH(5,6,15)); PC(20:3(5Z,8Z,11Z)/22:5(4Z,7Z,10Z,13Z,19Z)-O(16,17)); PC(20:3(5Z,8Z,11Z)/22:6(4Z,7Z,10Z,12E,16Z,19Z)-OH(14)); PC(20:3(5Z,8Z,11Z)/22:6(4Z,7Z,10Z,13E,15E,19Z)-OH(17)); PC(20:3(5Z,8Z,11Z)/22:6(4Z,7Z,11E,13Z,15E,19Z)-2OH(10S,17)); PC(20:3(5Z,8Z,11Z)/22:6(4Z,8Z,10Z,13Z,16Z,19Z)-OH(7)); PC(20:3(5Z,8Z,11Z)/22:6(5Z,7Z,10Z,13Z,16Z,19Z)-OH(4)); PC(20:3(5Z,8Z,11Z)/22:6(5Z,8E,10Z,13Z,15E,19Z)-2OH(7S, 17S)); PC(20:3(5Z,8Z,11Z)/5-iso PGF2VI); PC(20:3(5Z,8Z,11Z)/6 keto-PGF1alpha); PC(20:3(5Z,8Z,11Z)/LTE4); PC(20:3(5Z,8Z,11Z)/PGD1); PC(20:3(5Z,8Z,11Z)/PGD2); PC(20:3(5Z,8Z,11Z)/PGE1); PC(20:3(5Z,8Z,11Z)/PGE2); PC(20:3(5Z,8Z,11Z)/PGF1alpha); PC(20:3(5Z,8Z,11Z)/PGF2alpha); PC(20:3(5Z,8Z,11Z)/PGJ2); PC(20:3(5Z,8Z,11Z)/TXB2); PC(20:3(5Z,8Z,14Z)-O(11S,12R)/14:0); PC(20:3(5Z,8Z,14Z)-O(11S,12R)/14:1(9Z)); PC(20:3(5Z,8Z,14Z)-O(11S,12R)/15:0); PC(20:3(5Z,8Z,14Z)-O(11S,12R)/16:0); PC(20:3(5Z,8Z,14Z)-O(11S,12R)/16:1(9Z)); PC(20:3(5Z,8Z,14Z)-O(11S,12R)/17:0); PC(20:3(5Z,8Z,14Z)-O(11S,12R)/18:0); PC(20:3(5Z,8Z,14Z)-O(11S,12R)/18:1(11Z)); PC(20:3(5Z,8Z,14Z)-O(11S,12R)/18:1(9Z)); PC(20:3(5Z,8Z,14Z)-O(11S,12R)/18:2(9Z,12Z)); PC(20:3(5Z,8Z,14Z)-O(11S,12R)/18:3(6Z,9Z,12Z)); PC(20:3(5Z,8Z,14Z)-O(11S,12R)/18:3(9Z,12Z,15Z)); PC(20:3(5Z,8Z,14Z)-O(11S,12R)/18:4(6Z,9Z,12Z,15Z)); PC(20:3(5Z,8Z,14Z)-O(11S,12R)/20:0); PC(20:3(5Z,8Z,14Z)-O(11S,12R)/20:1(11Z)); PC(20:3(5Z,8Z,14Z)-O(11S,12R)/20:2(11Z,14Z)); PC(20:3(5Z,8Z,14Z)-O(11S,12R)/20:3(5Z,8Z,11Z)); PC(20:3(5Z,8Z,14Z)-O(11S,12R)/20:3(8Z,11Z,14Z)); PC(20:3(5Z,8Z,14Z)-O(11S,12R)/20:4(5Z,8Z,11Z,14Z)); PC(20:3(5Z,8Z,14Z)-O(11S,12R)/20:4(8Z,11Z,14Z,17Z)); PC(20:3(5Z,8Z,14Z)-O(11S,12R)/20:5(5Z,8Z,11Z,14Z,17Z)); PC(20:3(5Z,8Z,14Z)-O(11S,12R)/22:0); PC(20:3(5Z,8Z,14Z)-O(11S,12R)/22:1(13Z)); PC(20:3(5Z,8Z,14Z)-O(11S,12R)/22:2(13Z,16Z)); PC(20:3(5Z,8Z,14Z)-O(11S,12R)/22:3(10Z,13Z,16Z)); PC(20:3(5Z,8Z,14Z)-O(11S,12R)/22:4(7Z,10Z,13Z,16Z)); PC(20:3(5Z,8Z,14Z)-O(11S,12R)/22:5(4Z,7Z,10Z,13Z,16Z)); PC(20:3(5Z,8Z,14Z)-O(11S,12R)/22:5(7Z,10Z,13Z,16Z,19Z)); PC(20:3(5Z,8Z,14Z)-O(11S,12R)/22:6(4Z,7Z,10Z,13Z,16Z,19Z)); PC(20:3(5Z,8Z,14Z)-O(11S,12R)/24:0); PC(20:3(5Z,8Z,14Z)-O(11S,12R)/24:1(15Z)); PC(20:3(5Z,8Z,14Z)-O(11S,12R)/2:0); PC(20:3(5Z,8Z,14Z)-O(11S,12R)/DiMe(11,3)); PC(20:3(5Z,8Z,14Z)-O(11S,12R)/DiMe(11,5)); PC(20:3(5Z,8Z,14Z)-O(11S,12R)/DiMe(13,5)); PC(20:3(5Z,8Z,14Z)-O(11S,12R)/DiMe(9,3)); PC(20:3(5Z,8Z,14Z)-O(11S,12R)/DiMe(9,5)); PC(20:3(5Z,8Z,14Z)-O(11S,12R)/P-16:0); PC(20:3(5Z,8Z,14Z)-O(11S,12R)/P-18:0); PC(20:3(5Z,8Z,14Z)-O(11S,12R)/P-18:1(11Z)); PC(20:3(5Z,8Z,14Z)-O(11S,12R)/P-18:1(9Z)); PC(20:3(6,8,11)-OH(5)/14:0); PC(20:3(6,8,11)-OH(5)/14:1(9Z)); PC(20:3(6,8,11)-OH(5)/15:0); PC(20:3(6,8,11)-OH(5)/16:0); PC(20:3(6,8,11)-OH(5)/16:1(9Z)); PC(20:3(6,8,11)-OH(5)/17:0); PC(20:3(6,8,11)-OH(5)/18:0); PC(20:3(6,8,11)-OH(5)/18:1(11Z)); PC(20:3(6,8,11)-OH(5)/18:1(9Z)); PC(20:3(6,8,11)-OH(5)/18:2(9Z,12Z)); PC(20:3(6,8,11)-OH(5)/18:3(6Z,9Z,12Z)); PC(20:3(6,8,11)-OH(5)/18:3(9Z,12Z,15Z)); PC(20:3(6,8,11)-OH(5)/18:4(6Z,9Z,12Z,15Z)); PC(20:3(6,8,11)-OH(5)/20:0); PC(20:3(6,8,11)-OH(5)/20:1(11Z)); PC(20:3(6,8,11)-OH(5)/20:2(11Z,14Z)); PC(20:3(6,8,11)-OH(5)/20:3(5Z,8Z,11Z)); PC(20:3(6,8,11)-OH(5)/20:3(8Z,11Z,14Z)); PC(20:3(6,8,11)-OH(5)/20:4(5Z,8Z,11Z,14Z)); PC(20:3(6,8,11)-OH(5)/20:4(8Z,11Z,14Z,17Z)); PC(20:3(6,8,11)-OH(5)/20:5(5Z,8Z,11Z,14Z,17Z)); PC(20:3(6,8,11)-OH(5)/22:0); PC(20:3(6,8,11)-OH(5)/22:1(13Z)); PC(20:3(6,8,11)-OH(5)/22:2(13Z,16Z)); PC(20:3(6,8,11)-OH(5)/22:3(10Z,13Z,16Z)); PC(20:3(6,8,11)-OH(5)/22:4(7Z,10Z,13Z,16Z)); PC(20:3(6,8,11)-OH(5)/22:5(4Z,7Z,10Z,13Z,16Z)); PC(20:3(6,8,11)-OH(5)/22:5(7Z,10Z,13Z,16Z,19Z)); PC(20:3(6,8,11)-OH(5)/22:6(4Z,7Z,10Z,13Z,16Z,19Z)); PC(20:3(6,8,11)-OH(5)/24:0); PC(20:3(6,8,11)-OH(5)/24:1(15Z)); PC(20:3(6,8,11)-OH(5)/2:0); PC(20:3(6,8,11)-OH(5)/DiMe(11,3)); PC(20:3(6,8,11)-OH(5)/DiMe(11,5)); PC(20:3(6,8,11)-OH(5)/DiMe(13,5)); PC(20:3(6,8,11)-OH(5)/DiMe(9,3)); PC(20:3(6,8,11)-OH(5)/DiMe(9,5)); PC(20:3(6,8,11)-OH(5)/P-16:0); PC(20:3(6,8,11)-OH(5)/P-18:0); PC(20:3(6,8,11)-OH(5)/P-18:1(11Z)); PC(20:3(6,8,11)-OH(5)/P-18:1(9Z)); PC(20:3(8Z,11Z,14Z)-2OH(5,6)/14:0); PC(20:3(8Z,11Z,14Z)-2OH(5,6)/14:1(9Z)); PC(20:3(8Z,11Z,14Z)-2OH(5,6)/15:0); PC(20:3(8Z,11Z,14Z)-2OH(5,6)/16:0); PC(20:3(8Z,11Z,14Z)-2OH(5,6)/16:1(9Z)); PC(20:3(8Z,11Z,14Z)-2OH(5,6)/17:0); PC(20:3(8Z,11Z,14Z)-2OH(5,6)/18:0); PC(20:3(8Z,11Z,14Z)-2OH(5,6)/18:1(11Z)); PC(20:3(8Z,11Z,14Z)-2OH(5,6)/18:1(9Z)); PC(20:3(8Z,11Z,14Z)-2OH(5,6)/18:2(9Z,12Z)); PC(20:3(8Z,11Z,14Z)-2OH(5,6)/18:3(6Z,9Z,12Z)); PC(20:3(8Z,11Z,14Z)-2OH(5,6)/18:3(9Z,12Z,15Z)); PC(20:3(8Z,11Z,14Z)-2OH(5,6)/18:4(6Z,9Z,12Z,15Z)); PC(20:3(8Z,11Z,14Z)-2OH(5,6)/20:0); PC(20:3(8Z,11Z,14Z)-2OH(5,6)/20:1(11Z)); PC(20:3(8Z,11Z,14Z)-2OH(5,6)/20:2(11Z,14Z)); PC(20:3(8Z,11Z,14Z)-2OH(5,6)/20:3(5Z,8Z,11Z)); PC(20:3(8Z,11Z,14Z)-2OH(5,6)/20:3(8Z,11Z,14Z)); PC(20:3(8Z,11Z,14Z)-2OH(5,6)/20:4(5Z,8Z,11Z,14Z)); PC(20:3(8Z,11Z,14Z)-2OH(5,6)/20:4(8Z,11Z,14Z,17Z)); PC(20:3(8Z,11Z,14Z)-2OH(5,6)/20:5(5Z,8Z,11Z,14Z,17Z)); PC(20:3(8Z,11Z,14Z)-2OH(5,6)/22:0); PC(20:3(8Z,11Z,14Z)-2OH(5,6)/22:1(13Z)); PC(20:3(8Z,11Z,14Z)-2OH(5,6)/22:2(13Z,16Z)); PC(20:3(8Z,11Z,14Z)-2OH(5,6)/22:3(10Z,13Z,16Z)); PC(20:3(8Z,11Z,14Z)-2OH(5,6)/22:4(7Z,10Z,13Z,16Z)); PC(20:3(8Z,11Z,14Z)-2OH(5,6)/22:5(4Z,7Z,10Z,13Z,16Z)); PC(20:3(8Z,11Z,14Z)-2OH(5,6)/22:5(7Z,10Z,13Z,16Z,19Z)); PC(20:3(8Z,11Z,14Z)-2OH(5,6)/22:6(4Z,7Z,10Z,13Z,16Z,19Z)); PC(20:3(8Z,11Z,14Z)-2OH(5,6)/24:0); PC(20:3(8Z,11Z,14Z)-2OH(5,6)/24:1(15Z)); PC(20:3(8Z,11Z,14Z)-2OH(5,6)/2:0); PC(20:3(8Z,11Z,14Z)-2OH(5,6)/DiMe(11,3)); PC(20:3(8Z,11Z,14Z)-2OH(5,6)/DiMe(11,5)); PC(20:3(8Z,11Z,14Z)-2OH(5,6)/DiMe(13,5)); PC(20:3(8Z,11Z,14Z)-2OH(5,6)/DiMe(9,3)); PC(20:3(8Z,11Z,14Z)-2OH(5,6)/DiMe(9,5)); PC(20:3(8Z,11Z,14Z)-2OH(5,6)/P-16:0); PC(20:3(8Z,11Z,14Z)-2OH(5,6)/P-18:0); PC(20:3(8Z,11Z,14Z)-2OH(5,6)/P-18:1(11Z)); PC(20:3(8Z,11Z,14Z)-2OH(5,6)/P-18:1(9Z)); PC(20:3(8Z,11Z,14Z)-O(5,6)/14:0); PC(20:3(8Z,11Z,14Z)-O(5,6)/14:1(9Z)); PC(20:3(8Z,11Z,14Z)-O(5,6)/15:0); PC(20:3(8Z,11Z,14Z)-O(5,6)/16:0); PC(20:3(8Z,11Z,14Z)-O(5,6)/16:1(9Z)); PC(20:3(8Z,11Z,14Z)-O(5,6)/17:0); PC(20:3(8Z,11Z,14Z)-O(5,6)/18:0); PC(20:3(8Z,11Z,14Z)-O(5,6)/18:1(11Z)); PC(20:3(8Z,11Z,14Z)-O(5,6)/18:1(9Z)); PC(20:3(8Z,11Z,14Z)-O(5,6)/18:2(9Z,12Z)); PC(20:3(8Z,11Z,14Z)-O(5,6)/18:3(6Z,9Z,12Z)); PC(20:3(8Z,11Z,14Z)-O(5,6)/18:3(9Z,12Z,15Z)); PC(20:3(8Z,11Z,14Z)-O(5,6)/18:4(6Z,9Z,12Z,15Z)); PC(20:3(8Z,11Z,14Z)-O(5,6)/20:0); PC(20:3(8Z,11Z,14Z)-O(5,6)/20:1(11Z)); PC(20:3(8Z,11Z,14Z)-O(5,6)/20:2(11Z,14Z)); PC(20:3(8Z,11Z,14Z)-O(5,6)/20:3(5Z,8Z,11Z)); PC(20:3(8Z,11Z,14Z)-O(5,6)/20:3(8Z,11Z,14Z)); PC(20:3(8Z,11Z,14Z)-O(5,6)/20:4(5Z,8Z,11Z,14Z)); PC(20:3(8Z,11Z,14Z)-O(5,6)/20:4(8Z,11Z,14Z,17Z)); PC(20:3(8Z,11Z,14Z)-O(5,6)/20:5(5Z,8Z,11Z,14Z,17Z)); PC(20:3(8Z,11Z,14Z)-O(5,6)/22:0); PC(20:3(8Z,11Z,14Z)-O(5,6)/22:1(13Z)); PC(20:3(8Z,11Z,14Z)-O(5,6)/22:2(13Z,16Z)); PC(20:3(8Z,11Z,14Z)-O(5,6)/22:3(10Z,13Z,16Z)); PC(20:3(8Z,11Z,14Z)-O(5,6)/22:4(7Z,10Z,13Z,16Z)); PC(20:3(8Z,11Z,14Z)-O(5,6)/22:5(4Z,7Z,10Z,13Z,16Z)); PC(20:3(8Z,11Z,14Z)-O(5,6)/22:5(7Z,10Z,13Z,16Z,19Z)); PC(20:3(8Z,11Z,14Z)-O(5,6)/22:6(4Z,7Z,10Z,13Z,16Z,19Z)); PC(20:3(8Z,11Z,14Z)-O(5,6)/24:0); PC(20:3(8Z,11Z,14Z)-O(5,6)/24:1(15Z)); PC(20:3(8Z,11Z,14Z)-O(5,6)/2:0); PC(20:3(8Z,11Z,14Z)-O(5,6)/DiMe(11,3)); PC(20:3(8Z,11Z,14Z)-O(5,6)/DiMe(11,5)); PC(20:3(8Z,11Z,14Z)-O(5,6)/DiMe(13,5)); PC(20:3(8Z,11Z,14Z)-O(5,6)/DiMe(9,3)); PC(20:3(8Z,11Z,14Z)-O(5,6)/DiMe(9,5)); PC(20:3(8Z,11Z,14Z)-O(5,6)/P-16:0); PC(20:3(8Z,11Z,14Z)-O(5,6)/P-18:0); PC(20:3(8Z,11Z,14Z)-O(5,6)/P-18:1(11Z)); PC(20:3(8Z,11Z,14Z)-O(5,6)/P-18:1(9Z)); PC(20:3(8Z,11Z,14Z)/18:1(12Z)-2OH(9,10)); PC(20:3(8Z,11Z,14Z)/18:1(12Z)-O(9S,10R)); PC(20:3(8Z,11Z,14Z)/18:1(9Z)-O(12,13)); PC(20:3(8Z,11Z,14Z)/18:2(10E,12Z)+=O(9)); PC(20:3(8Z,11Z,14Z)/18:2(9Z,11E)+=O(13)); PC(20:3(8Z,11Z,14Z)/18:3(10,12,15)-OH(9)); PC(20:3(8Z,11Z,14Z)/18:3(9,11,15)-OH(13)); PC(20:3(8Z,11Z,14Z)/20:3(5Z,11Z,14Z)-O(8,9)); PC(20:3(8Z,11Z,14Z)/20:3(5Z,8Z,11Z)-O(14R,15S)); PC(20:3(8Z,11Z,14Z)/20:3(5Z,8Z,14Z)-O(11S,12R)); PC(20:3(8Z,11Z,14Z)/20:3(6,8,11)-OH(5)); PC(20:3(8Z,11Z,14Z)/20:3(8Z,11Z,14Z)-2OH(5,6)); PC(20:3(8Z,11Z,14Z)/20:3(8Z,11Z,14Z)-O(5,6)); PC(20:3(8Z,11Z,14Z)/20:4(5E,8Z,12Z,14Z)-OH(11R)); PC(20:3(8Z,11Z,14Z)/20:4(5Z,7E,11Z,14Z)-OH(9)); PC(20:3(8Z,11Z,14Z)/20:4(5Z,8Z,10E,14Z)-OH(12S)); PC(20:3(8Z,11Z,14Z)/20:4(5Z,8Z,11Z,13E)+=O(15)); PC(20:3(8Z,11Z,14Z)/20:4(5Z,8Z,11Z,13E)-OH(15S)); PC(20:3(8Z,11Z,14Z)/20:4(5Z,8Z,11Z,14Z)-OH(16R)); PC(20:3(8Z,11Z,14Z)/20:4(5Z,8Z,11Z,14Z)-OH(17)); PC(20:3(8Z,11Z,14Z)/20:4(5Z,8Z,11Z,14Z)-OH(18R)); PC(20:3(8Z,11Z,14Z)/20:4(5Z,8Z,11Z,14Z)-OH(19S)); PC(20:3(8Z,11Z,14Z)/20:4(5Z,8Z,11Z,14Z)-OH(20)); PC(20:3(8Z,11Z,14Z)/20:4(6E,8Z,11Z,13E)-2OH(5S,15S)); PC(20:3(8Z,11Z,14Z)/20:4(6E,8Z,11Z,14Z)+=O(5)); PC(20:3(8Z,11Z,14Z)/20:4(6E,8Z,11Z,14Z)-OH(5S)); PC(20:3(8Z,11Z,14Z)/20:4(6Z,8E,10E,14Z)-2OH(5S,12R)); PC(20:3(8Z,11Z,14Z)/20:4(7E,9E,11Z,13E)-3OH(5S,6R,15S)); PC(20:3(8Z,11Z,14Z)/20:4(8Z,11Z,14Z,17Z)-2OH(5S,6R)); PC(20:3(8Z,11Z,14Z)/20:5(5Z,8Z,10E,14Z,17Z)-OH(12)); PC(20:3(8Z,11Z,14Z)/20:5(5Z,8Z,11Z,14Z,16E)-OH(18)); PC(20:3(8Z,11Z,14Z)/20:5(5Z,8Z,11Z,14Z,16E)-OH(18R)); PC(20:3(8Z,11Z,14Z)/20:5(6E,8Z,11Z,14Z,17Z)-OH(5)); PC(20:3(8Z,11Z,14Z)/20:5(7Z,9Z,11E,13E,17Z)-3OH(5,6,15)); PC(20:3(8Z,11Z,14Z)/22:5(4Z,7Z,10Z,13Z,19Z)-O(16,17)); PC(20:3(8Z,11Z,14Z)/22:6(4Z,7Z,10Z,12E,16Z,19Z)-OH(14)); PC(20:3(8Z,11Z,14Z)/22:6(4Z,7Z,10Z,13E,15E,19Z)-OH(17)); PC(20:3(8Z,11Z,14Z)/22:6(4Z,7Z,11E,13Z,15E,19Z)-2OH(10S,17)); PC(20:3(8Z,11Z,14Z)/22:6(4Z,8Z,10Z,13Z,16Z,19Z)-OH(7)); PC(20:3(8Z,11Z,14Z)/22:6(5Z,7Z,10Z,13Z,16Z,19Z)-OH(4)); PC(20:3(8Z,11Z,14Z)/22:6(5Z,8E,10Z,13Z,15E,19Z)-2OH(7S, 17S)); PC(20:3(8Z,11Z,14Z)/5-iso PGF2VI); PC(20:3(8Z,11Z,14Z)/6 keto-PGF1alpha); PC(20:3(8Z,11Z,14Z)/LTE4); PC(20:3(8Z,11Z,14Z)/PGD1); PC(20:3(8Z,11Z,14Z)/PGD2); PC(20:3(8Z,11Z,14Z)/PGE1); PC(20:3(8Z,11Z,14Z)/PGE2); PC(20:3(8Z,11Z,14Z)/PGF1alpha); PC(20:3(8Z,11Z,14Z)/PGF2alpha); PC(20:3(8Z,11Z,14Z)/PGJ2); PC(20:3(8Z,11Z,14Z)/TXB2); PC(20:4(5E,8Z,12Z,14Z)-OH(11R)/14:0); PC(20:4(5E,8Z,12Z,14Z)-OH(11R)/14:1(9Z)); PC(20:4(5E,8Z,12Z,14Z)-OH(11R)/15:0); PC(20:4(5E,8Z,12Z,14Z)-OH(11R)/16:0); PC(20:4(5E,8Z,12Z,14Z)-OH(11R)/16:1(9Z)); PC(20:4(5E,8Z,12Z,14Z)-OH(11R)/17:0); PC(20:4(5E,8Z,12Z,14Z)-OH(11R)/18:0); PC(20:4(5E,8Z,12Z,14Z)-OH(11R)/18:1(11Z)); PC(20:4(5E,8Z,12Z,14Z)-OH(11R)/18:1(9Z)); PC(20:4(5E,8Z,12Z,14Z)-OH(11R)/18:2(9Z,12Z)); PC(20:4(5E,8Z,12Z,14Z)-OH(11R)/18:3(6Z,9Z,12Z)); PC(20:4(5E,8Z,12Z,14Z)-OH(11R)/18:3(9Z,12Z,15Z)); PC(20:4(5E,8Z,12Z,14Z)-OH(11R)/18:4(6Z,9Z,12Z,15Z)); PC(20:4(5E,8Z,12Z,14Z)-OH(11R)/20:0); PC(20:4(5E,8Z,12Z,14Z)-OH(11R)/20:1(11Z)); PC(20:4(5E,8Z,12Z,14Z)-OH(11R)/20:2(11Z,14Z)); PC(20:4(5E,8Z,12Z,14Z)-OH(11R)/20:3(5Z,8Z,11Z)); PC(20:4(5E,8Z,12Z,14Z)-OH(11R)/20:3(8Z,11Z,14Z)); PC(20:4(5E,8Z,12Z,14Z)-OH(11R)/20:4(5Z,8Z,11Z,14Z)); PC(20:4(5E,8Z,12Z,14Z)-OH(11R)/20:4(8Z,11Z,14Z,17Z)); PC(20:4(5E,8Z,12Z,14Z)-OH(11R)/20:5(5Z,8Z,11Z,14Z,17Z)); PC(20:4(5E,8Z,12Z,14Z)-OH(11R)/22:0); PC(20:4(5E,8Z,12Z,14Z)-OH(11R)/22:1(13Z)); PC(20:4(5E,8Z,12Z,14Z)-OH(11R)/22:2(13Z,16Z)); PC(20:4(5E,8Z,12Z,14Z)-OH(11R)/22:3(10Z,13Z,16Z)); PC(20:4(5E,8Z,12Z,14Z)-OH(11R)/22:4(7Z,10Z,13Z,16Z)); PC(20:4(5E,8Z,12Z,14Z)-OH(11R)/22:5(4Z,7Z,10Z,13Z,16Z)); PC(20:4(5E,8Z,12Z,14Z)-OH(11R)/22:5(7Z,10Z,13Z,16Z,19Z)); PC(20:4(5E,8Z,12Z,14Z)-OH(11R)/22:6(4Z,7Z,10Z,13Z,16Z,19Z)); PC(20:4(5E,8Z,12Z,14Z)-OH(11R)/24:0); PC(20:4(5E,8Z,12Z,14Z)-OH(11R)/24:1(15Z)); PC(20:4(5E,8Z,12Z,14Z)-OH(11R)/2:0); PC(20:4(5E,8Z,12Z,14Z)-OH(11R)/DiMe(11,3)); PC(20:4(5E,8Z,12Z,14Z)-OH(11R)/DiMe(11,5)); PC(20:4(5E,8Z,12Z,14Z)-OH(11R)/DiMe(13,5)); PC(20:4(5E,8Z,12Z,14Z)-OH(11R)/DiMe(9,3)); PC(20:4(5E,8Z,12Z,14Z)-OH(11R)/DiMe(9,5)); PC(20:4(5E,8Z,12Z,14Z)-OH(11R)/P-16:0); PC(20:4(5E,8Z,12Z,14Z)-OH(11R)/P-18:0); PC(20:4(5E,8Z,12Z,14Z)-OH(11R)/P-18:1(11Z)); PC(20:4(5E,8Z,12Z,14Z)-OH(11R)/P-18:1(9Z)); PC(20:4(5Z,7E,11Z,14Z)-OH(9)/14:0); PC(20:4(5Z,7E,11Z,14Z)-OH(9)/14:1(9Z)); PC(20:4(5Z,7E,11Z,14Z)-OH(9)/15:0); PC(20:4(5Z,7E,11Z,14Z)-OH(9)/16:0); PC(20:4(5Z,7E,11Z,14Z)-OH(9)/16:1(9Z)); PC(20:4(5Z,7E,11Z,14Z)-OH(9)/17:0); PC(20:4(5Z,7E,11Z,14Z)-OH(9)/18:0); PC(20:4(5Z,7E,11Z,14Z)-OH(9)/18:1(11Z)); PC(20:4(5Z,7E,11Z,14Z)-OH(9)/18:1(9Z)); PC(20:4(5Z,7E,11Z,14Z)-OH(9)/18:2(9Z,12Z)); PC(20:4(5Z,7E,11Z,14Z)-OH(9)/18:3(6Z,9Z,12Z)); PC(20:4(5Z,7E,11Z,14Z)-OH(9)/18:3(9Z,12Z,15Z)); PC(20:4(5Z,7E,11Z,14Z)-OH(9)/18:4(6Z,9Z,12Z,15Z)); PC(20:4(5Z,7E,11Z,14Z)-OH(9)/20:0); PC(20:4(5Z,7E,11Z,14Z)-OH(9)/20:1(11Z)); PC(20:4(5Z,7E,11Z,14Z)-OH(9)/20:2(11Z,14Z)); PC(20:4(5Z,7E,11Z,14Z)-OH(9)/20:3(5Z,8Z,11Z)); PC(20:4(5Z,7E,11Z,14Z)-OH(9)/20:3(8Z,11Z,14Z)); PC(20:4(5Z,7E,11Z,14Z)-OH(9)/20:4(5Z,8Z,11Z,14Z)); PC(20:4(5Z,7E,11Z,14Z)-OH(9)/20:4(8Z,11Z,14Z,17Z)); PC(20:4(5Z,7E,11Z,14Z)-OH(9)/20:5(5Z,8Z,11Z,14Z,17Z)); PC(20:4(5Z,7E,11Z,14Z)-OH(9)/22:0); PC(20:4(5Z,7E,11Z,14Z)-OH(9)/22:1(13Z)); PC(20:4(5Z,7E,11Z,14Z)-OH(9)/22:2(13Z,16Z)); PC(20:4(5Z,7E,11Z,14Z)-OH(9)/22:3(10Z,13Z,16Z)); PC(20:4(5Z,7E,11Z,14Z)-OH(9)/22:4(7Z,10Z,13Z,16Z)); PC(20:4(5Z,7E,11Z,14Z)-OH(9)/22:5(4Z,7Z,10Z,13Z,16Z)); PC(20:4(5Z,7E,11Z,14Z)-OH(9)/22:5(7Z,10Z,13Z,16Z,19Z)); PC(20:4(5Z,7E,11Z,14Z)-OH(9)/22:6(4Z,7Z,10Z,13Z,16Z,19Z)); PC(20:4(5Z,7E,11Z,14Z)-OH(9)/24:0); PC(20:4(5Z,7E,11Z,14Z)-OH(9)/24:1(15Z)); PC(20:4(5Z,7E,11Z,14Z)-OH(9)/2:0); PC(20:4(5Z,7E,11Z,14Z)-OH(9)/DiMe(11,3)); PC(20:4(5Z,7E,11Z,14Z)-OH(9)/DiMe(11,5)); PC(20:4(5Z,7E,11Z,14Z)-OH(9)/DiMe(13,5)); PC(20:4(5Z,7E,11Z,14Z)-OH(9)/DiMe(9,3)); PC(20:4(5Z,7E,11Z,14Z)-OH(9)/DiMe(9,5)); PC(20:4(5Z,7E,11Z,14Z)-OH(9)/P-16:0); PC(20:4(5Z,7E,11Z,14Z)-OH(9)/P-18:0); PC(20:4(5Z,7E,11Z,14Z)-OH(9)/P-18:1(11Z)); PC(20:4(5Z,7E,11Z,14Z)-OH(9)/P-18:1(9Z)); PC(20:4(5Z,8Z,10E,14Z)-OH(12S)/14:0); PC(20:4(5Z,8Z,10E,14Z)-OH(12S)/14:1(9Z)); PC(20:4(5Z,8Z,10E,14Z)-OH(12S)/15:0); PC(20:4(5Z,8Z,10E,14Z)-OH(12S)/16:0); PC(20:4(5Z,8Z,10E,14Z)-OH(12S)/16:1(9Z)); PC(20:4(5Z,8Z,10E,14Z)-OH(12S)/17:0); PC(20:4(5Z,8Z,10E,14Z)-OH(12S)/18:0); PC(20:4(5Z,8Z,10E,14Z)-OH(12S)/18:1(11Z)); PC(20:4(5Z,8Z,10E,14Z)-OH(12S)/18:1(9Z)); PC(20:4(5Z,8Z,10E,14Z)-OH(12S)/18:2(9Z,12Z)); PC(20:4(5Z,8Z,10E,14Z)-OH(12S)/18:3(6Z,9Z,12Z)); PC(20:4(5Z,8Z,10E,14Z)-OH(12S)/18:3(9Z,12Z,15Z)); PC(20:4(5Z,8Z,10E,14Z)-OH(12S)/18:4(6Z,9Z,12Z,15Z)); PC(20:4(5Z,8Z,10E,14Z)-OH(12S)/20:0); PC(20:4(5Z,8Z,10E,14Z)-OH(12S)/20:1(11Z)); PC(20:4(5Z,8Z,10E,14Z)-OH(12S)/20:2(11Z,14Z)); PC(20:4(5Z,8Z,10E,14Z)-OH(12S)/20:3(5Z,8Z,11Z)); PC(20:4(5Z,8Z,10E,14Z)-OH(12S)/20:3(8Z,11Z,14Z)); PC(20:4(5Z,8Z,10E,14Z)-OH(12S)/20:4(5Z,8Z,11Z,14Z))